One subsystem of bin42.mdl (vicru93/Community-scale-metabolic-modelling-in-AD), a genome-scale metabolic model of an organism or community that the file does not name: 3 reactions and 6 genes.
The model file names no subsystems; reactions are grouped by the subsystem or pathway that their identifiers have in BiGG, VMH, KEGG or MetaCyc, so a group may be only a fragment of its pathway.

1. Propane-1,3-diol:NAD+ 1-oxidoreductase, EC 1.1.1.202, 1.1.1.1
   NADH + H+ + Propanal <=> NAD + Optal  (cytosol)
   Genes: bin42.fa_assembly.RAST.CDS.1094 and bin42.fa_assembly.RAST.CDS.1094_mRNA

2. 2-oxobutanoate:ferredoxin 2-oxidoreductase (CoA-propanoylating), EC 1.2.7.2, 1.2.7.1
   CoA + 2-Oxobutyrate + 2 Oxidizedferredoxin => CO2 + H+ + Propionyl-CoA + 2 Reducedferredoxin  (cytosol)
   Genes: bin42.fa_assembly.RAST.CDS.429 and bin42.fa_assembly.RAST.CDS.429_mRNA

3. propanoyl-CoA:phosphate propanoyltransferase, EC 2.3.1.222, 2.3.1.8, 2.3.1.-
   Phosphate + Propionyl-CoA <=> CoA + Propionyl phosphate  (cytosol)
   Genes: bin42.fa_assembly.RAST.CDS.1339 and bin42.fa_assembly.RAST.CDS.1339_mRNA

Genes: bin42.fa_assembly.RAST.CDS.1339, bin42.fa_assembly.RAST.CDS.1339_mRNA, bin42.fa_assembly.RAST.CDS.1094, bin42.fa_assembly.RAST.CDS.1094_mRNA, bin42.fa_assembly.RAST.CDS.429, bin42.fa_assembly.RAST.CDS.429_mRNA

Subsystem: Propanoate metabolism